Vitamin A metabolism in Streptococcus agalactiae GB00900
Subsystem of AGORA2 Streptococcus agalactiae GB00900, a genome-scale metabolic model of Streptococcus agalactiae GB00900, version 2.01. It holds 4 reactions and 6 genes.

1. Retinol Dehydrogenase (All-Trans), EC 1.1.1.1, 1.1.1.105
   NAD+ + All-trans-Retinol <=> H+ + NADH + All-trans-Retinal  (cytosol)
   Genes: QOR44_RS07990 [WP_001200719.1] or SAG0352_RS0110760 or SAG0352_RS0105315

2. Retinol Isomerase (11-Cis), EC 5.2.1.7
   All-trans-Retinol <=> 11-cis-retinol  (cytosol)
   Genes: tpiA [WP_000087883.1]

3. Long-Chain-Alcohol O-Fatty-Acyltransferase, EC 2.3.1.75, 2.3.1.76, 2.3.1.135
   Palmitoyl-CoA (n-C16:0CoA) + 11-cis-retinol <=> 11-Cis-Retinyl-Palmitate + CoA  (cytosol)
   Genes: SAG0352_RS0104500 or WP_032457461.1

4. Acyl-CoA:retinol O-acyltransferase
   Acyl coenzyme A + All-trans-Retinol <=> Retinyl Ester + CoA + H+  (cytosol)
   Genes: SAG0352_RS0104500 or WP_032457461.1